gluconeogenesis I in Treponema bryantii NK4A124
Subsystem of Treponema_bryantii_NK4A124_[TrebryNK4A124_FD]-draft (thh32/MiMiC2), a genome-scale metabolic model of Treponema bryantii NK4A124. It holds 6 reactions and 6 genes.

- H+ + Oxaloacetate => CO2 + Pyruvate in the cytosol. oxaloacetate carboxy-lyase (pyruvate-forming) (EC 4.1.1.112, 4.1.1.3, 7.2.4.2), encoded by scaffold00019_29765_28032. KEGG R00217; MetaNetX MNXR102097.
- 2-Phospho-D-glycerate <=> H2O + Phosphoenolpyruvate in the cytosol. 2-phospho-D-glycerate hydro-lyase (phosphoenolpyruvate-forming) (EC 4.2.1.11), encoded by scaffold00012_70350_69061. KEGG R00658; MetaNetX MNXR97932.
- Phosphate + NAD + Glyceraldehyde3-phosphate <=> H+ + NADH + 1,3-Bisphospho-D-glycerate in the cytosol. D-Glyceraldehyde-3-phosphate:NAD+ oxidoreductase(phosphorylating) (EC 1.2.1.12), encoded by scaffold00002_255047_256060. KEGG R01061; MetaNetX MNXR100040.
- ATP + 3-Phosphoglycerate <=> ADP + 1,3-Bisphospho-D-glycerate in the cytosol. ATP:3-phospho-D-glycerate 1-phosphotransferase (EC 2.7.2.3), encoded by scaffold00002_264645_265892. KEGG R01512; MetaNetX MNXR102538.
- 2-Phospho-D-glycerate <=> 3-Phosphoglycerate in the cytosol. 2-Phospho-D-glycerate 2,3-phosphomutase (EC 5.4.2.12), encoded by scaffold00012_67780_67037 or scaffold00017_17117_18718. KEGG R01518; MetaNetX MNXR102547.
- 3-Phospho-D-erythronate <=> H2O + Phosphoenol-4-deoxy-3-tetrulosonate in the cytosol. 3-Phospho-D-erythronate hydro-lyase (EC 4.2.1.11), encoded by scaffold00012_70350_69061. KEGG R04206; MetaNetX MNXR108733.